KBase model GCF_000203855.3: Reactions with no subsystem (part 2 of 2)
Organism: Lactiplantibacillus plantarum WCFS1
244 reactions and 203 genes.

- 24 UDP-glucose + Isohexadecanoyllipoteichoic acid (n=24), linked, unsubstituted <=> 24 UDP + Isohexadecanoyllipoteichoic acid (n=24), linked, glucose substituted in the cytosol. isohexadecanoyl-lipoteichoic acid synthesis (n=24), linked, glucose substituted (EC 2.4.1.52), encoded by lp_2498 and lp_2844 and lp_1299 and lp_1310 and lp_1311 and lp_1312 and lp_2843.
- 24 UDP-N-acetylglucosamine + Isohexadecanoyllipoteichoic acid (n=24), linked, unsubstituted <=> 24 UDP + Isohexadecanoyllipoteichoic acid (n=24), linked, N-acetyl-D-glucosamine in the cytosol. isohexadecanoyl-lipoteichoic acid synthesis (n=24), linked, N-acetylglucosamine substituted (EC 2.7.8.-), encoded by lp_0730.
- => DNA replication in the cytosol. DNA replication, encoded by lp_0010 and lp_0705 and lp_1144 and lp_1145 and lp_1632 and lp_2045 and lp_1840 and lp_0006 and lp_2128 and lp_1513 and lp_1963 and lp_1879 and lp_1889 and lp_0002 and lp_1890 and lp_0698 and lp_1615 and lp_0007 and lp_1839 and lp_1899 and lp_1850 and lp_0001.
- H2O + gly-asp-L <=> Glycine + L-Aspartate in the cytosol. aminopeptidase (EC 3.4.13.18), encoded by lp_0257 or lp_1595.
- H2O + Gly-Phe <=> Glycine + L-Phenylalanine in the cytosol. Gly-Phe aminopeptidase (EC 3.4.11.2), encoded by lp_0257 or lp_1595.
- H2O + L-alanylglycine <=> Glycine + L-Alanine in the cytosol. aminopeptidase (EC 3.4.13.18), encoded by lp_0257 or lp_1595.
- H2O + Gly-Tyr <=> Glycine + L-Tyrosine in the cytosol. Gly-Try aminopeptidase (EC 3.4.11.2), encoded by lp_0257 or lp_1595.
- H2O + Gly-Gln <=> Glycine + L-Glutamine in the cytosol. aminopeptidase (EC 3.4.13.18), encoded by lp_0257 or lp_1595.
- H2O + Gly-Cys <=> Glycine + L-Cysteine in the cytosol. Gly-Cys aminopeptidase (EC 3.4.11.2), encoded by lp_0257 or lp_1595.
- H2O + gly-glu-L <=> L-Glutamate + Glycine in the cytosol. methionyl aminopeptidase, encoded by lp_0257 or lp_1595.
- ATP + L-Glutamate + 10-Formyltetrahydrofolate => ADP + Phosphate + H+ + 10-Formyl-THF-L-glutamate in the cytosol. 10-Formyltetrahydrofolate:L-glutamate ligase (ADP-forming) (EC 6.3.2.12, 6.3.2.17), encoded by lp_3296 and lp_2321.
- H2O + ala-L-glu-L <=> L-Glutamate + L-Alanine in the cytosol. methionyl aminopeptidase, encoded by lp_0257 or lp_1595.
- 2-Oxoglutarate + 4-Hydroxy-L-glutamate <=> L-Glutamate + 4-Hydroxy-2-oxoglutarate in the cytosol. 4-Hydroxy-L-glutamate:2-oxoglutarate aminotransferase (EC 2.6.1.23), encoded by lp_1410 and lp_2684 and lp_2751 and lp_2683 and lp_1280 and lp_1739 and lp_1407.
- H2O + ala-L-Thr-L <=> L-Alanine + L-Threonine in the cytosol. methionyl aminopeptidase, encoded by lp_0257 or lp_1595.
- H2O + Ala-Gln <=> L-Alanine + L-Glutamine in the cytosol. aminopeptidase (EC 3.4.13.18), encoded by lp_0257 or lp_1595.
- H2O + ala-L-asp-L <=> L-Alanine + L-Aspartate in the cytosol. aminopeptidase (EC 3.4.13.18), encoded by lp_0257 or lp_1595.
- H2O + Ala-His <=> L-Alanine + L-Histidine in the cytosol. aminopeptidase (EC 3.4.13.18), encoded by lp_0257 or lp_1595.
- H2O + H+ + met-L-ala-L <=> L-Alanine + L-Methionine in the cytosol. methionyl aminopeptidase, encoded by lp_0257 or lp_1595.
- H2O + Gly-Met <=> Glycine + L-Methionine in the cytosol. aminopeptidase (EC 3.4.13.18), encoded by lp_0257 or lp_1595.
- H2O + Gly-Leu <=> Glycine + L-Leucine in the cytosol. Gly-Leu aminopeptidase (EC 3.4.11.2), encoded by lp_0257 or lp_1595.
- H2O + gly-asn-L <=> Glycine + L-Asparagine in the cytosol. methionyl aminopeptidase, encoded by lp_0257 or lp_1595.
- L-Glutamine + Chorismate => Pyruvate + L-Glutamate + H+ + ABEE in the cytosol. para-aminobenzoate synthetase component II, no gene assigned.
- TPP + ALCTT <=> Pyruvate + 2-Hydroxyethyl-ThPP in the cytosol. 2-Acetolactate pyruvate-lyase (carboxylating) (EC 2.2.1.6), encoded by lp_1005.
- 2-Oxobutyrate + 2-Hydroxyethyl-ThPP => TPP + 2-Aceto-2-hydroxybutanoate in the cytosol. (S)-2-Aceto-2-hydroxybutanoate pyruvate-lyase (carboxylating) (EC 2.2.1.6), no gene assigned.
- H+ + ALCTT => CO2 + ACTN in the cytosol. 2-Acetolactate carboxy-lyase (EC 4.1.1.5), encoded by lp_2030.
- NAD + TTP <=> NADP + H+ + dTDP in the cytosol. NAD kinase (dTTP) (EC 2.7.1.23), encoded by lp_2222.
- H2O + gly-pro-L => Glycine + L-Proline in the cytosol. methionyl aminopeptidase, encoded by lp_0257 or lp_1595.
- ATP + CoA + fa4 => PPi + AMP + fa4coa in the cytosol. FACOAL150(anteiso) (EC 6.2.1.3), encoded by lp_0578.
- ATP + H2CO3 + AIR => ADP + Phosphate + H+ + 5'-Phosphoribosyl-4-carboxy-5-aminoimidazole in the cytosol. NCAIR synthetase and NCAIR mutase, encoded by lp_1141 and lp_2728 and lp_2729.
- NADH + H+ + 14-methyl-trans-pentadec-2-enoyl-ACP => NAD + 14-methyl-pentadecanoyl-ACP in the cytosol. 14-methyl-trans-pentadec-2-enoyl-ACP:NAD+ oxidoreductase (A-specific) (EC 1.3.1.0), encoded by lp_1681.
- Acetyl-CoA + Carboxybiotin-carboxyl-carrier protein => Malonyl-CoA + Holo-[carboxylase] in the cytosol. Acetyl-CoA:carbon-dioxide ligase (ADP-forming) (EC 6.4.1.2), encoded by lp_0591 and lp_1680 and lp_1679 and lp_0592.
- NADH + H+ + 10-methyl-trans-undec-2-enoyl-ACP => NAD + 10-methyl-undecanoyl-ACP in the cytosol. 10-methyl-trans-undec-2-enoyl-ACP:NAD+ oxidoreductase (A-specific) (EC 1.3.1.0), encoded by lp_1681.
- Malonyl-acyl-carrierprotein- + 10-methyl-undecanoyl-ACP => CO2 + ACP + 12-methyl-3-oxo-tridecanoyl-ACP in the cytosol. 10-methyl-undecanoyl-ACP:malonyl-[acyl-carrier-protein] C-acyltransferase (decarboxylating) (EC 2.3.1.0), encoded by lp_0588 and lp_1675 and lp_1671.
- NADPH + H+ + 12-methyl-3-oxo-tridecanoyl-ACP <=> NADP + 12-methyl-3-hydroxy-tridecanoyl-ACP in the cytosol. 12-methyl-3-oxo-tridecanoyl-ACP:NADP+ oxidoreductase (EC 1.1.1.0), encoded by lp_1674 and lp_2764.
- NADH + H+ + 6-methyl-trans-hept-2-enoyl-ACP => NAD + 6-methyl-heptanoyl-ACP in the cytosol. 6-methyl-trans-hept-2-enoyl-ACP:NAD+ oxidoreductase (A-specific) (EC 1.3.1.0), encoded by lp_1681.
- Malonyl-acyl-carrierprotein- + 6-methyl-heptanoyl-ACP => CO2 + ACP + 8-methyl-3-oxo-nonanoyl-ACP in the cytosol. 6-methyl-heptanoyl-ACP:malonyl-[acyl-carrier-protein] C-acyltransferase (decarboxylating) (EC 2.3.1.0), encoded by lp_0588 and lp_1671 and lp_1675.
- NADPH + H+ + 8-methyl-3-oxo-nonanoyl-ACP <=> NADP + 8-methyl-3-hydroxy-nonanoyl-ACP in the cytosol. 8-methyl-3-oxo-nonanoyl-ACP:NADP+ oxidoreductase (EC 1.1.1.0), encoded by lp_1674 and lp_2764.
- H+ + dATP + GMP <=> GDP + dADP in the cytosol. guanylate kinase (GMP:dATP), encoded by lp_1612 and lp_0866.
- H2O + Brachiose => 2 D-Glucose in the cytosol. Isomaltose 6-alpha-D-glucanohydrolase (EC 3.2.1.10), encoded by lp_0174 and lp_0193 and lp_3627 and lp_0189.
- H2O + alpha-Methyl-D-glucoside <=> D-Glucose + Methanol in the cytosol. beta-glucosidase (methyl-alpha-D-glucoside) (EC 3.2.1.21), encoded by lp_3629.
- H2O + beta-Methylglucoside <=> D-Glucose + Methanol in the cytosol. beta-glucosidase (EC 3.2.1.21), encoded by lp_3629.
- => RNA transcription in the cytosol. RNA transcription, encoded by lp_2043 and lp_0037 and lp_0036 and lp_1062 and lp_1631 and lp_3688 and lp_1021 and lp_1639 and lp_1022 and lp_1873 and lp_1962.
- H2O + NAD + Aminoacetaldehyde => NADH + Glycine + 2 H+ in the cytosol. aldehyde dehydrogenase (aminoacetaldehyde, NAD), encoded by lp_0047.
- H2O + Ala-Leu => L-Alanine + L-Leucine in the cytosol. aminopeptidase (EC 3.4.13.18), encoded by lp_0257 or lp_1595.
- 24 CDPglycerol + Diglucosyl-1,2 diisotetradecanoylglycerol <=> 24 CMP + 24 H+ + Isotetradecanoyllipoteichoic acid (n=24), linked, unsubstituted in the cytosol. isotetradecanoyl-lipoteichoic acid synthesis (n=24), linked, unsubstituted (EC 2.7.8.12), encoded by lp_0268.
- 24 ATP + 24 D-Alanine + Isotetradecanoyllipoteichoic acid (n=24), linked, unsubstituted => 24 PPi + 24 AMP + 48 H+ + Isotetradecanoyllipoteichoic acid (n=24), linked, D-alanine substituted in the cytosol. isotetradecanoyl-lipoteichoic acid synthesis (n=24), unlinked, D-alanine substituted, encoded by lp_2016.
- 24 UDP-glucose + Isotetradecanoyllipoteichoic acid (n=24), linked, unsubstituted <=> 24 UDP + Isotetradecanoyllipoteichoic acid (n=24), linked, glucose substituted in the cytosol. isotetradecanoyl-lipoteichoic acid synthesis (n=24), linked, glucose substituted (EC 2.4.1.52), encoded by lp_1312 and lp_2844 and lp_1299 and lp_1310 and lp_1311 and lp_2498 and lp_2843.
- 24 UDP-N-acetylglucosamine + Isotetradecanoyllipoteichoic acid (n=24), linked, unsubstituted <=> 24 UDP + Isotetradecanoyllipoteichoic acid (n=24), linked, N-acetyl-D-glucosamine in the cytosol. isotetradecanoyl-lipoteichoic acid synthesis (n=24), linked, N-acetylglucosamine substituted (EC 2.7.8.-), encoded by lp_0730.
- ATP + CoA + fa12 => PPi + AMP + fa12coa in the cytosol. FACOAL170(anteiso) (EC 6.2.1.3), encoded by lp_0578.
- => Protein biosynthesis in the cytosol. Protein biosynthesis, encoded by lp_0454 and lp_0501 and lp_0621 and lp_1046 and lp_1052 and lp_0013 and lp_2125 and lp_1558 and lp_1535a and lp_1077 and lp_1316 and lp_1149 and lp_1034 and lp_1740 and lp_1033 and lp_2331 and lp_1060 and lp_1038 and lp_1063 and lp_1147 and lp_1048 and lp_1043 and lp_1041 and lp_2277 and lp_0550 and lp_1624 and lp_1391 and lp_1055 and lp_1569 and lp_0615 and lp_0956 and lp_2126 and lp_1981 and lp_1045 and lp_1148 and lp_1980 and lp_0512 and lp_1973 and lp_0009 and lp_1044 and lp_0622 and lp_1078 and lp_1592 and lp_1035 and lp_0011 and lp_1012 and lp_1054 and lp_1053 and lp_1059a and lp_1559 and lp_1051 and lp_1036 and lp_1032 and lp_1050 and lp_1636 and lp_2216 and lp_1616 and lp_1047 and lp_1594 and lp_2055 and lp_2322 and lp_0434 and lp_0609 and lp_1640 and lp_1026 and lp_0610 and lp_1040 and lp_1039 and lp_1965 and lp_1025 and lp_1517 and lp_1061 and lp_0545 and lp_0620 and lp_1516 and lp_1964 and lp_1514 and lp_3688a and lp_2187 and lp_2807.
- 5 H2O + Dextrin => 6 D-Glucose in the cytosol. Maltodextrin glucosidase (dextrin), encoded by lp_0189 and lp_3627 and lp_0174 and lp_0193.
- ATP + D-Fructose <=> ADP + H+ + D-fructose-6-phosphate in the cytosol. ATP:D-fructose 6-phosphotransferase (EC 2.7.1.1, 2.7.1.4), encoded by lp_0184 and lp_3637.
- D-mannose-6-phosphate <=> D-fructose-6-phosphate in the cytosol. D-mannose-6-phosphate aldose-ketose-isomerase (EC 5.3.1.8), encoded by lp_2384.
- D-glucose-6-phosphate <=> D-fructose-6-phosphate in the cytosol. D-glucose-6-phosphate aldose-ketose-isomerase (EC 5.3.1.9), encoded by lp_2502.
- Citrate <=> Acetate + Oxaloacetate in the cytosol. citrate oxaloacetate-lyase (forming acetate from the pro-S carboxymethyl group of citrate) (EC 4.1.3.6), encoded by lp_1108 or lp_1109 or lp_1107.
- hexadecanoyl-acp + Malonyl-acyl-carrierprotein- => CO2 + ACP + 3-Oxooctodecanoyl-ACP in the cytosol. 3-Oxooctodecanoyl-ACP:malonyl-[acyl-carrier-protein] C-acyltransferase (decarboxylating) (EC 2.3.1.0), encoded by lp_0588 and lp_1675 and lp_1671.
- NADPH + H+ + 3-Oxooctodecanoyl-ACP <=> NADP + 3-Hydroxyoctodecanoyl-ACP in the cytosol. 3-Hydroxyoctodecanoyl-ACP:NADP+ oxidoreductase (EC 1.1.1.0), encoded by lp_1674 and lp_2764.
- H2O + 5-Hydroxyisourate => CO2 + H+ + (R)-Allantoin in the cytosol. rxn04132, no gene assigned.
- 24 CDPglycerol + Diglucosyl-1,2 dianteisopentadecanoylglycerol <=> 24 CMP + 24 H+ + Anteisopentadecanoyllipoteichoic acid (n=24), linked, unsubstituted in the cytosol. anteisopentadecanoyl-lipoteichoic acid synthesis (n=24), linked, unsubstituted (EC 2.7.8.12), encoded by lp_0268.
- 24 UDP-N-acetylglucosamine + Anteisopentadecanoyllipoteichoic acid (n=24), linked, unsubstituted <=> 24 UDP + Anteisopentadecanoyllipoteichoic acid (n=24), linked, N-acetyl-D-glucosamine in the cytosol. anteisopentadecanoyl-lipoteichoic acid synthesis (n=24), linked, N-acetylglucosamine substituted (EC 2.7.8.-), encoded by lp_0730.
- 24 UDP-glucose + Anteisopentadecanoyllipoteichoic acid (n=24), linked, unsubstituted <=> 24 UDP + Anteisopentadecanoyllipoteichoic acid (n=24), linked, glucose substituted in the cytosol. anteisopentadecanoyl-lipoteichoic acid synthesis (n=24), linked, glucose substituted (EC 2.4.1.52), encoded by lp_1312 and lp_2844 and lp_1299 and lp_1310 and lp_1311 and lp_2498 and lp_2843.
- 24 ATP + 24 D-Alanine + Anteisopentadecanoyllipoteichoic acid (n=24), linked, unsubstituted => 24 PPi + 24 AMP + 47 H+ + Anteisopentadecanoyllipoteichoic acid (n=24), linked, D-alanine substituted in the cytosol. anteisopentadecanoyl-lipoteichoic acid synthesis (n=24), unlinked, D-alanine substituted, encoded by lp_2016.
- ATP + CoA + fa1 => PPi + AMP + fa1coa in the cytosol. FACOAL140(ISO) (EC 6.2.1.3), encoded by lp_0578.
- NADH + H+ + 4-methyl-trans-pent-2-enoyl-ACP => NAD + 4-methyl-pentanoyl-ACP in the cytosol. 4-methyl-trans-pent-2-enoyl-ACP:NAD+ oxidoreductase (A-specific) (EC 1.3.1.0), encoded by lp_1681.
- Malonyl-acyl-carrierprotein- + 4-methyl-pentanoyl-ACP => CO2 + ACP + 6-methyl-3-oxo-heptanoyl-ACP in the cytosol. 4-methyl-pentanoyl-ACP:malonyl-[acyl-carrier-protein] C-acyltransferase (decarboxylating) (EC 2.3.1.0), encoded by lp_0588 and lp_1671 and lp_1675.
- NADPH + H+ + 6-methyl-3-oxo-heptanoyl-ACP <=> NADP + 6-methyl-3-hydroxy-heptanoyl-ACP in the cytosol. 6-methyl-3-oxo-heptanoyl-ACP:NADP+ oxidoreductase (EC 1.1.1.0), encoded by lp_1674 and lp_2764.
- NADH + H+ + 12-methyl-trans-tridec-2-enoyl-ACP => NAD + 12-methyl-tridecanoyl-ACP in the cytosol. 12-methyl-trans-tridec-2-enoyl-ACP:NAD+ oxidoreductase (A-specific) (EC 1.3.1.0), encoded by lp_1681.
- Malonyl-acyl-carrierprotein- + 12-methyl-tridecanoyl-ACP => CO2 + ACP + 14-methyl-3-oxo-pentadecanoyl-ACP in the cytosol. 12-methyl-tridecanoyl-ACP:malonyl-[acyl-carrier-protein] C-acyltransferase (decarboxylating) (EC 2.3.1.0), encoded by lp_0588 and lp_1671 and lp_1675.
- NADPH + H+ + 14-methyl-3-oxo-pentadecanoyl-ACP <=> NADP + 14-methyl-3-hydroxy-pentadecanoyl-ACP in the cytosol. 14-methyl-3-oxo-pentadecanoyl-ACP:NADP+ oxidoreductase (EC 1.1.1.0), encoded by lp_1674 and lp_2764.
- H+ + Glycerol-3-phosphate + Palmitoyl-CoA => CoA + 1-hexadecanoyl-sn-glycerol 3-phosphate in the cytosol. glycerol-3-phosphate: acyl-coa acyltransferase (16:0) (EC 2.3.1.15), encoded by lp_1628 and lp_1842.
- Palmitoyl-CoA + 1-hexadecanoyl-sn-glycerol 3-phosphate => CoA + 1,2-dihexadecanoyl-sn-glycerol 3-phosphate in the cytosol. palmitoyl-1-acylglycerol-3-phosphate O-acyltransferase (EC 2.3.1.51), encoded by lp_2060.
- ATP + CoA + fa11 => PPi + AMP + fa11coa in the cytosol. FACOAL170(ISO) (EC 6.2.1.3), encoded by lp_0578.
- 24 CDPglycerol + Diglucosyl-1,2 diisopentadecanoylglycerol <=> 24 CMP + 24 H+ + Isopentadecanoyllipoteichoic acid (n=24), linked, unsubstituted in the cytosol. isopentadecanoyl-lipoteichoic acid synthesis (n=24), linked, unsubstituted (EC 2.7.8.12), encoded by lp_0268.
- 24 UDP-glucose + Isopentadecanoyllipoteichoic acid (n=24), linked, unsubstituted <=> 24 UDP + Isopentadecanoyllipoteichoic acid (n=24), linked, glucose substituted in the cytosol. isopentadecanoyl-lipoteichoic acid synthesis (n=24), linked, glucose substituted (EC 2.4.1.52), encoded by lp_1312 and lp_2844 and lp_1299 and lp_1310 and lp_1311 and lp_2498 and lp_2843.
- 24 ATP + 24 D-Alanine + Isopentadecanoyllipoteichoic acid (n=24), linked, unsubstituted => 24 PPi + 24 AMP + 48 H+ + Isopentadecanoyllipoteichoic acid (n=24), linked, D-alanine substituted in the cytosol. isopentadecanoyl-lipoteichoic acid synthesis (n=24), unlinked, D-alanine substituted, encoded by lp_2016.
- 24 UDP-N-acetylglucosamine + Isopentadecanoyllipoteichoic acid (n=24), linked, unsubstituted <=> 24 UDP + Isopentadecanoyllipoteichoic acid (n=24), linked, N-acetyl-D-glucosamine in the cytosol. isopentadecanoyl-lipoteichoic acid synthesis (n=24), linked, N-acetylglucosamine substituted (EC 2.7.8.-), encoded by lp_0730.
- ATP + CoA + fa3 => PPi + AMP + fa3coa in the cytosol. FACOAL150(ISO) (EC 6.2.1.3), encoded by lp_0578.
- NAD + Dihydrolipoamide <=> NADH + H+ + Lipoamide in the cytosol. Dihydrolipoamide:NAD+ oxidoreductase (EC 1.8.1.4), encoded by lp_2151.
- H2O + cellobiose 6-phoshate => D-Glucose + D-glucose-6-phosphate in the cytosol. 6-phospho-beta-D-glucosyl-(1->4)-D-glucose 6-phosphoglucohydrolase (EC 3.2.1.86), encoded by lp_2778 and lp_1401 and lp_3132 and lp_3526 and lp_0906 and lp_3525 and lp_3512 and lp_2777 and lp_3011 and lp_0440.
- NADH + H+ + 8-methyl-trans-non-2-enoyl-ACP => NAD + 8-methyl-nonanoyl-ACP in the cytosol. 8-methyl-trans-non-2-enoyl-ACP:NAD+ oxidoreductase (A-specific) (EC 1.3.1.0), encoded by lp_1681.
- Malonyl-acyl-carrierprotein- + 8-methyl-nonanoyl-ACP => CO2 + ACP + 10-methyl-3-oxo-undecanoyl-ACP in the cytosol. 8-methyl-nonanoyl-ACP:malonyl-[acyl-carrier-protein] C-acyltransferase (decarboxylating) (EC 2.3.1.0), encoded by lp_0588 and lp_1671 and lp_1675.
- NADPH + H+ + 10-methyl-3-oxo-undecanoyl-ACP <=> NADP + 10-methyl-3-hydroxy-undecanoyl-ACP in the cytosol. 10-methyl-3-oxo-undecanoyl-ACP:NADP+ oxidoreductase (EC 1.1.1.0), encoded by lp_1674 and lp_2764.
- 24 CDPglycerol + Diglucosyl-1,2 dimyristoylglycerol <=> 24 CMP + 24 H+ + Myristoyllipoteichoic acid (n=24), linked, unsubstituted in the cytosol. myristoyl-lipoteichoic acid synthesis (n=24), linked, unsubstituted (EC 2.7.8.12), encoded by lp_0268.
- 24 ATP + 24 D-Alanine + Myristoyllipoteichoic acid (n=24), linked, unsubstituted => 24 PPi + 24 AMP + 50 H+ + Myristoyllipoteichoic acid (n=24), linked, D-alanine substituted in the cytosol. myristoyl-lipoteichoic acid synthesis (n=24), unlinked, D-alanine substituted, encoded by lp_2016.
- 24 UDP-glucose + Myristoyllipoteichoic acid (n=24), linked, unsubstituted <=> 24 UDP + Myristoyllipoteichoic acid (n=24), linked, glucose substituted in the cytosol. myristoyl-lipoteichoic acid synthesis (n=24), linked, glucose substituted (EC 2.4.1.52), encoded by lp_1312 and lp_2844 and lp_1299 and lp_1310 and lp_1311 and lp_2498 and lp_2843.
- 24 UDP-N-acetylglucosamine + Myristoyllipoteichoic acid (n=24), linked, unsubstituted <=> 24 UDP + Myristoyllipoteichoic acid (n=24), linked, N-acetyl-D-glucosamine in the cytosol. myristoyl-lipoteichoic acid synthesis (n=24), linked, N-acetylglucosamine substituted (EC 2.7.8.-), encoded by lp_0730.
- Phosphate + Glycogen <=> Glucose-1-phosphate + glycogen(n-1) in the cytosol. 1,4-alpha-glucan-branching enzyme, encoded by lp_0024.
- 45 CDPglycerol + N-Acetyl-beta-D-mannosaminyl-1,4-N-acetyl-D- glucosaminyldiphosphoundecaprenol <=> 45 CMP + 45 H+ + Prenol-45n teichoic acid in the cytosol. CDP-glycerol:poly(glycerophosphate) glycerophosphotransferase (EC 2.7.8.12), encoded by lp_0268 and lp_1977 and lp_0269.
- 45 UDP-glucose + Prenol-45n teichoic acid <=> 45 UDP + Prenol-45n teichoic acid-glucose substituted in the cytosol. Poly(glycerol-phosphate) alpha-glucosyltransferase (EC 2.4.1.52), encoded by lp_2844 and lp_1299 and lp_2843 and lp_1310 and lp_1311 and lp_1312 and lp_2498.
- 45 ATP + 45 D-Alanine + Prenol-45n teichoic acid => 45 PPi + 45 AMP + 90 H+ + Prenol-45n teichoic acid-alanine substituted in the cytosol. D-alanine-poly(phosphoribitol) ligase (EC 6.1.1.13), encoded by lp_2017 and lp_2016 and lp_2019 and lp_1406 and lp_2018.
- H2O + 5-Hydroxyisourate => CO2 + H+ + Allantoin in the cytosol. rxn04133, no gene assigned.
- 24 CDPglycerol + Diglucosyl-1,2 dipalmitoylglycerol <=> 24 CMP + 24 H+ + Palmitoyllipoteichoic acid (n=24), linked, unsubstituted in the cytosol. palmitoyl-lipoteichoic acid synthesis (n=24), linked, unsubstituted (EC 2.7.8.12), encoded by lp_0268.
- 24 UDP-glucose + Palmitoyllipoteichoic acid (n=24), linked, unsubstituted <=> 24 UDP + Palmitoyllipoteichoic acid (n=24), linked, glucose substituted in the cytosol. palmitoyl-lipoteichoic acid synthesis (n=24), linked, glucose substituted (EC 2.4.1.52), encoded by lp_2844 and lp_1299 and lp_2843 and lp_1310 and lp_1311 and lp_1312 and lp_2498.
- 24 UDP-N-acetylglucosamine + Palmitoyllipoteichoic acid (n=24), linked, unsubstituted <=> 24 UDP + Palmitoyllipoteichoic acid (n=24), linked, N-acetyl-D-glucosamine in the cytosol. palmitoyl-lipoteichoic acid synthesis (n=24), linked, N-acetylglucosamine substituted (EC 2.7.8.-), encoded by lp_0730.
- 24 ATP + 24 D-Alanine + Palmitoyllipoteichoic acid (n=24), linked, unsubstituted => 24 PPi + 24 AMP + 48 H+ + Palmitoyllipoteichoic acid (n=24), linked, D-alanine substituted in the cytosol. palmitoyl-lipoteichoic acid synthesis (n=24), unlinked, D-alanine substituted, encoded by lp_2016.
- H2O + Acetamide => NH3 + Acetate in the cytosol. Acetamide amidohydrolase (EC 3.5.1.4), encoded by lp_0433.
- NADH + H+ + trans-Octodec-2-enoyl-ACP => NAD + Octodecanoyl-ACP in the cytosol. trans-Octodec-2-enoyl-ACP:NAD+ oxidoreductase (A-specific) (EC 1.3.1.0), encoded by lp_1681.
- H2O + Adenosine 3-5-bisphosphate => Phosphate + AMP in the cytosol. Adenosine 3',5'-bisphosphate 3'-phosphohydrolase (EC 3.1.3.7), no gene assigned.
- H2O + 30 UDP-glucose + 30 UDP-N-acetyl-D-galactosamine => 30 UDP + 30 H+ + 30 UMP + tcam in the cytosol. TECA4S, no gene assigned.
- 2 H2O + 2 Tiglyl-CoA => O2 + 2 2-Methylbutyryl-CoA in the cytosol. (S)-2-methylbutanoyl-CoA:oxygen 2,3-oxidoreductase (EC 1.3.99.2), no gene assigned.
- Isopentenyldiphosphate + all-trans-Heptaprenyl diphosphate => PPi + H+ + Farnesylfarnesylgeraniol in the cytosol. rxn12008 (EC 2.5.1.-), no gene assigned.
- O2 + 2-Octaprenyl-6-methoxyphenol => H2O + 2-Octaprenyl-6-methoxy-1,4-benzoquinone in the cytosol. 2-octaprenyl-6-methoxyphenol hydroxylase, no gene assigned.
- UDP-glucose + 1,2-Dianteisoheptadecanoyl-sn-glycerol => UDP + Monoglucosyl-1,2 dianteisoheptadecanoylglycerol in the cytosol. anteisoheptadecanoyl-UDP-glucosyltransferase (monoglucosyl), no gene assigned.
- UDP-glucose + Monoglucosyl-1,2 dianteisoheptadecanoylglycerol => UDP + Diglucosyl-1,2 dianteisoheptadecanoylglycerol in the cytosol. anteisoheptadecanoyl-UDP-glucosyltransferase (diglucosyl), no gene assigned.
- 24 CDPglycerol + Diglucosyl-1,2 dianteisoheptadecanoylglycerol <=> 24 CMP + 24 H+ + Anteisoheptadecanoyllipoteichoic acid (n=24), linked, unsubstituted in the cytosol. anteisoheptadecanoyl-lipoteichoic acid synthesis (n=24), linked, unsubstituted (EC 2.7.8.12), encoded by lp_0268.
- 24 UDP-N-acetylglucosamine + Anteisoheptadecanoyllipoteichoic acid (n=24), linked, unsubstituted <=> 24 UDP + Anteisoheptadecanoyllipoteichoic acid (n=24), linked, N-acetyl-D-glucosamine in the cytosol. anteisoheptadecanoyl-lipoteichoic acid synthesis (n=24), linked, N-acetylglucosamine substituted (EC 2.7.8.-), encoded by lp_0730.
- 24 UDP-glucose + Anteisoheptadecanoyllipoteichoic acid (n=24), linked, unsubstituted <=> 24 UDP + Anteisoheptadecanoyllipoteichoic acid (n=24), linked, glucose substituted in the cytosol. anteisoheptadecanoyl-lipoteichoic acid synthesis (n=24), linked, glucose substituted (EC 2.4.1.52), encoded by lp_1312 and lp_2844 and lp_1299 and lp_1310 and lp_1311 and lp_2498 and lp_2843.
- 24 ATP + 24 D-Alanine + Anteisoheptadecanoyllipoteichoic acid (n=24), linked, unsubstituted => 24 PPi + 24 AMP + 48 H+ + Anteisoheptadecanoyllipoteichoic acid (n=24), linked, D-alanine substituted in the cytosol. anteisoheptadecanoyl-lipoteichoic acid synthesis (n=24), unlinked, D-alanine substituted, encoded by lp_2016.
- UDP-glucose + 1,2-Diacyl-sn-glycerol dioctadecanoyl => UDP + Monoglucosyl-1,2 distearoylglycerol in the cytosol. stearoyl-UDP-glucosyltransferase (monoglucosyl), no gene assigned.
- UDP-glucose + Monoglucosyl-1,2 distearoylglycerol => UDP + Diglucosyl-1,2 distearoylglycerol in the cytosol. stearoyl-UDP-glucosyltransferase (diglucosyl), no gene assigned.
- 24 CDPglycerol + Diglucosyl-1,2 distearoylglycerol <=> 24 CMP + 24 H+ + Stearoyllipoteichoic acid (n=24), linked, unsubstituted in the cytosol. stearoyl-lipoteichoic acid synthesis (n=24), linked, unsubstituted (EC 2.7.8.12), encoded by lp_0268.
- 24 UDP-N-acetylglucosamine + Stearoyllipoteichoic acid (n=24), linked, unsubstituted <=> 24 UDP + Stearoyllipoteichoic acid (n=24), linked, N-acetyl-D-glucosamine in the cytosol. stearoyl-lipoteichoic acid synthesis (n=24), linked, N-acetylglucosamine substituted (EC 2.7.8.-), encoded by lp_0730.
- 24 UDP-glucose + Stearoyllipoteichoic acid (n=24), linked, unsubstituted <=> 24 UDP + Stearoyllipoteichoic acid (n=24), linked, glucose substituted in the cytosol. stearoyl-lipoteichoic acid synthesis (n=24), linked, glucose substituted (EC 2.4.1.52), encoded by lp_2844 and lp_1299 and lp_2843 and lp_1310 and lp_1311 and lp_1312 and lp_2498.
- 24 ATP + 24 D-Alanine + Stearoyllipoteichoic acid (n=24), linked, unsubstituted => 24 PPi + 24 AMP + 48 H+ + Stearoyllipoteichoic acid (n=24), linked, D-alanine substituted in the cytosol. stearoyl-lipoteichoic acid synthesis (n=24), unlinked, D-alanine substituted, encoded by lp_2016.
- NH3 + H2O2 + Glycolaldehyde => H2O + O2 + Aminoethanol in the cytosol. Ethanolamine:oxygen oxidoreductase (deaminating) (EC 1.4.3.8), no gene assigned.
- UDP-glucose + 1,2-Diisoheptadecanoyl-sn-glycerol => UDP + Monoglucosyl-1,2 diisoheptadecanoylglycerol in the cytosol. isoheptadecanoyl-UDP-glucosyltransferase (monoglucosyl), no gene assigned.
- UDP-glucose + Monoglucosyl-1,2 diisoheptadecanoylglycerol => UDP + Diglucosyl-1,2 diisoheptadecanoylglycerol in the cytosol. isoheptadecanoyl-UDP-glucosyltransferase (diglucosyl), no gene assigned.
- 24 CDPglycerol + Diglucosyl-1,2 diisoheptadecanoylglycerol <=> 24 CMP + 24 H+ + Isoheptadecanoyllipoteichoic acid (n=24), linked, unsubstituted in the cytosol. isoheptadecanoyl-lipoteichoic acid synthesis (n=24), linked, unsubstituted (EC 2.7.8.12), encoded by lp_0268.
- 24 UDP-N-acetylglucosamine + Isoheptadecanoyllipoteichoic acid (n=24), linked, unsubstituted <=> 24 UDP + Isoheptadecanoyllipoteichoic acid (n=24), linked, N-acetyl-D-glucosamine in the cytosol. isoheptadecanoyl-lipoteichoic acid synthesis (n=24), linked, N-acetylglucosamine substituted (EC 2.7.8.-), encoded by lp_0730.
- 24 UDP-glucose + Isoheptadecanoyllipoteichoic acid (n=24), linked, unsubstituted <=> 24 UDP + Isoheptadecanoyllipoteichoic acid (n=24), linked, glucose substituted in the cytosol. isoheptadecanoyl-lipoteichoic acid synthesis (n=24), linked, glucose substituted (EC 2.4.1.52), encoded by lp_2844 and lp_1299 and lp_2843 and lp_1310 and lp_1311 and lp_1312 and lp_2498.
- 24 ATP + 24 D-Alanine + Isoheptadecanoyllipoteichoic acid (n=24), linked, unsubstituted => 24 PPi + 24 AMP + 48 H+ + Isoheptadecanoyllipoteichoic acid (n=24), linked, D-alanine substituted in the cytosol. isoheptadecanoyl-lipoteichoic acid synthesis (n=24), unlinked, D-alanine substituted, encoded by lp_2016.
- O2 + 2 2-Octaprenylphenol => 2 2-Octaprenyl-6-hydroxyphenol in the cytosol. 2-octaprenylphenol hydroxylase, no gene assigned.
- S-Adenosyl-L-methionine + Tetrahydropteroyltri-L-glutamate => S-Adenosyl-homocysteine + H+ + 5-Methyltetrahydropteroyltri-L-glutamate in the cytosol. Methyltransferase (EC 2.1.1.-), encoded by lp_1375 and lp_1856.
- H2O + trdox + Peptide-L-methionine <=> trdrd + Peptide-L-methionine (R)-S-oxide in the cytosol. peptide-methionine:thioredoxin-disulfide S-oxidoreductase (EC 1.8.4.12), encoded by lp_1836.
- H2O2 + trdrd => 2 H2O + trdox in the cytosol. hydrogen peroxide reductase (thioredoxin) (EC 1.11.1.-), encoded by lp_0236 and lp_2270 and lp_3437.
- H+ + 5-Methylthioadenosine + L-Homoserine => H2O + S-Adenosyl-L-methionine in the cytosol. S-Adenosyl-L-methionine hydrolase (EC 3.3.1.2), no gene assigned.
- S-Adenosyl-L-methionine + Putrescine => CO2 + 5-Methylthioadenosine + Spermidine in the cytosol. Spermidine synthase, no gene assigned.